# Metabolic pathways - Brachybacterium sp. SGAir0954 (part 2 of 6)
KEGG pathway brr01100
Organism: Brachybacterium sp. SGAir0954 (Prokaryotes > Bacteria > Actinomycetota > Brachybacterium)
The steps and any description are KEGG's general ones. This genome's genes are matched to them by orthology.

Ornithine biosynthesis, glutamate => ornithine (module M00028, complete in this genome)
4. N-Acetyl-L-glutamate 5-semialdehyde <=> N-Acetylornithine. N-Acetylornithine + 2-Oxoglutarate <=> N-Acetyl-L-glutamate 5-semialdehyde + L-Glutamate (R02283, EC 2.6.1.11). Catalysed by acetylornithine/N-succinyldiaminopimelate aminotransferase: C1N80_08055.
5. N-Acetylornithine <=> L-Ornithine. N-Acetylornithine + L-Glutamate <=> L-Ornithine + N-Acetyl-L-glutamate (R02282, EC 2.3.1.35). Catalysed by glutamate N-acetyltransferase / amino-acid N-acetyltransferase: C1N80_08045.

Guanine ribonucleotide biosynthesis, IMP => GDP,GTP (module M00050, complete in this genome)
1. IMP <=> Xanthosine 5'-phosphate. IMP + NAD+ + H2O <=> Xanthosine 5'-phosphate + NADH + H+ (R01130, EC 1.1.1.205). Catalysed by IMP dehydrogenase: C1N80_14565, C1N80_14580.
2. Xanthosine 5'-phosphate <=> GMP. ATP + Xanthosine 5'-phosphate + Ammonia <=> AMP + Diphosphate + GMP (R01230, EC 6.3.5.2). Catalysed by GMP synthase (glutamine-hydrolysing): C1N80_02030, C1N80_14530. Alternatively: ATP + Xanthosine 5'-phosphate + L-Glutamine + H2O <=> AMP + Diphosphate + GMP + L-Glutamate (R01231, EC 6.3.5.2). Catalysed by GMP synthase (glutamine-hydrolysing): C1N80_02030, C1N80_14530.
3. GMP <=> GDP. ATP + GMP <=> ADP + GDP (R00332, EC 2.7.4.8). Catalysed by guanylate kinase: C1N80_11530.
4. GDP <=> GTP. ATP + GDP <=> ADP + GTP (R00330, EC 2.7.4.6). Catalysed by nucleoside-diphosphate kinase: C1N80_13880.

Pyrimidine ribonucleotide biosynthesis, UMP => UDP/UTP,CDP/CTP (module M00052, complete in this genome)
1. UMP <=> UDP. ATP + UMP <=> ADP + UDP (R00158, EC 2.7.4.22). Catalysed by uridylate kinase: C1N80_13745.
2. UDP <=> UTP. ATP + UDP <=> ADP + UTP (R00156, EC 2.7.4.6). Catalysed by nucleoside-diphosphate kinase: C1N80_13880.
3. UTP <=> CTP. ATP + UTP + Ammonia <=> ADP + Orthophosphate + CTP (R00571, EC 6.3.4.2). Catalysed by CTP synthase: C1N80_12080. Alternatively: ATP + UTP + L-Glutamine + H2O <=> ADP + Orthophosphate + CTP + L-Glutamate (R00573, EC 6.3.4.2). Catalysed by CTP synthase: C1N80_12080.
4. CTP <=> CDP. ATP + CDP <=> ADP + CTP (R00570, EC 2.7.4.6). Catalysed by nucleoside-diphosphate kinase: C1N80_13880.

NAD biosynthesis, aspartate => quinolinate => NAD (module M00115, complete in this genome)
1. L-Aspartate <=> Iminoaspartate. L-Aspartate + Oxygen <=> Iminoaspartate + Hydrogen peroxide (R00481, EC 1.4.3.16). Catalysed by L-aspartate oxidase: nadB (C1N80_01300).
2. Iminoaspartate <=> Quinolinate. Quinolinate + 2 H2O + Orthophosphate <=> Iminoaspartate + Glycerone phosphate (R04292, EC 2.5.1.72). Catalysed by quinolinate synthase: C1N80_01305.
3. Quinolinate <=> Nicotinate D-ribonucleotide. Nicotinate D-ribonucleotide + Diphosphate + CO2 <=> Quinolinate + 5-Phospho-alpha-D-ribose 1-diphosphate (R03348, EC 2.4.2.19). Catalysed by nicotinate-nucleotide pyrophosphorylase (carboxylating): C1N80_01295.
4. Nicotinate D-ribonucleotide <=> Deamino-NAD+. ATP + Nicotinate D-ribonucleotide <=> Diphosphate + Deamino-NAD+ (R03005, EC 2.7.7.18). Catalysed by nicotinate-nucleotide adenylyltransferase: C1N80_09795.
5. Deamino-NAD+ <=> NAD+. ATP + Deamino-NAD+ + L-Glutamine + H2O <=> AMP + Diphosphate + NAD+ + L-Glutamate (R00257, EC 6.3.5.1). Catalysed by NAD+ synthase (glutamine-hydrolysing): C1N80_04700.

Coenzyme A biosynthesis, pantothenate => CoA (module M00120, complete in this genome)
1. Pantothenate <=> D-4'-Phosphopantothenate. ATP + Pantothenate <=> ADP + D-4'-Phosphopantothenate (R03018, EC 2.7.1.33). Catalysed by type I pantothenate kinase: C1N80_07340.
2. D-4'-Phosphopantothenate <=> (R)-4'-Phosphopantothenoyl-L-cysteine. CTP + D-4'-Phosphopantothenate + L-Cysteine <=> CMP + Diphosphate + (R)-4'-Phosphopantothenoyl-L-cysteine (R04231, EC 6.3.2.5). Catalysed by phosphopantothenoylcysteine decarboxylase / phosphopantothenate---cysteine ligase: coaBC (C1N80_11520).
3. (R)-4'-Phosphopantothenoyl-L-cysteine <=> Pantetheine 4'-phosphate. (R)-4'-Phosphopantothenoyl-L-cysteine <=> Pantetheine 4'-phosphate + CO2 (R03269, EC 4.1.1.36). Catalysed by phosphopantothenoylcysteine decarboxylase / phosphopantothenate---cysteine ligase: coaBC.
4. Pantetheine 4'-phosphate <=> Dephospho-CoA. ATP + Pantetheine 4'-phosphate <=> Diphosphate + Dephospho-CoA (R03035, EC 2.7.7.3). Catalysed by pantetheine-phosphate adenylyltransferase: C1N80_09710.
5. Dephospho-CoA <=> CoA. ATP + Dephospho-CoA <=> ADP + CoA (R00130, EC 2.7.1.24). Catalysed by dephospho-CoA kinase: coaE (C1N80_11390).

Adenine ribonucleotide biosynthesis, IMP => ADP,ATP (module M00049, complete in this genome)
1. IMP <=> N6-(1,2-Dicarboxyethyl)-AMP. GTP + IMP + L-Aspartate <=> GDP + Orthophosphate + N6-(1,2-Dicarboxyethyl)-AMP (R01135, EC 6.3.4.4). Catalysed by adenylosuccinate synthase: C1N80_14475.
2. N6-(1,2-Dicarboxyethyl)-AMP <=> AMP. N6-(1,2-Dicarboxyethyl)-AMP <=> Fumarate + AMP (R01083, EC 4.3.2.2). Catalysed by adenylosuccinate lyase: C1N80_05880.
3. AMP <=> ADP. ATP + AMP <=> 2 ADP (R00127, EC 2.7.4.3). Catalysed by adenylate kinase: C1N80_07185.
4. ADP <=> ATP. ATP + NDP <=> ADP + Nucleoside triphosphate (R00331, EC 2.7.4.6). Catalysed by nucleoside-diphosphate kinase: C1N80_13880.

C1-unit interconversion, prokaryotes (module M00140, complete in this genome)
1. Tetrahydrofolate <=> 5,10-Methylenetetrahydrofolate. 5,10-Methylenetetrahydrofolate + Glycine + H2O <=> Tetrahydrofolate + L-Serine (R00945, EC 2.1.2.1). Catalysed by glycine hydroxymethyltransferase: C1N80_08225.
2. 5,10-Methylenetetrahydrofolate <=> 5,10-Methenyltetrahydrofolate. 5,10-Methylenetetrahydrofolate + NADP+ <=> 5,10-Methenyltetrahydrofolate + NADPH (R01220, EC 1.5.1.5). Catalysed by methylenetetrahydrofolate dehydrogenase (NADP+) / methenyltetrahydrofolate cyclohydrolase: C1N80_08230.
3. 5,10-Methenyltetrahydrofolate <=> 10-Formyltetrahydrofolate. 5,10-Methenyltetrahydrofolate + H2O <=> 10-Formyltetrahydrofolate + H+ (R01655, EC 3.5.4.9). Catalysed by methylenetetrahydrofolate dehydrogenase (NADP+) / methenyltetrahydrofolate cyclohydrolase: C1N80_08230.
4. 10-Formyltetrahydrofolate <=> Tetrahydrofolate. Tetrahydrofolate + Formate + ATP <=> ADP + Orthophosphate + 10-Formyltetrahydrofolate (R00943, EC 6.3.4.3). Catalysed by formate--tetrahydrofolate ligase: C1N80_06070.

Formaldehyde assimilation, ribulose monophosphate pathway (module M00345, complete in this genome)
1. D-Ribulose 5-phosphate + Formaldehyde <=> D-arabino-Hex-3-ulose 6-phosphate (R05338, EC 4.1.2.43). Catalysed by 3-hexulose-6-phosphate synthase: C1N80_12905.
2. D-arabino-Hex-3-ulose 6-phosphate <=> D-Fructose 6-phosphate (R05339, EC 5.3.1.27). Catalysed by 6-phospho-3-hexuloisomerase: hxlB (C1N80_12900).
3. D-Fructose 6-phosphate <=> D-Fructose 1,6-bisphosphate. Reaction R00756 (C1N80_07845), as in step 3 of module M00001.
4. D-Fructose 1,6-bisphosphate <=> D-Glyceraldehyde 3-phosphate. Reaction R01068 (C1N80_05775), as in step 4 of module M00001.

UDP-Glc biosynthesis, Glc => UDP-Glc (module M00549, complete in this genome)
1. alpha-D-Glucose <=> alpha-D-Glucose 6-phosphate. Reaction R01786 (C1N80_11810), as in step 1 of module M00001. Alternatively: Reaction R02189 (C1N80_10655), as in step 1 of module M00001.
2. alpha-D-Glucose 6-phosphate <=> D-Glucose 1-phosphate. D-Glucose 1-phosphate <=> alpha-D-Glucose 6-phosphate (R00959, EC 5.4.2.2). Catalysed by phosphoglucomutase: C1N80_15160.
3. D-Glucose 1-phosphate <=> UDP-glucose. UTP + D-Glucose 1-phosphate <=> Diphosphate + UDP-glucose (R00289, EC 2.7.7.9). Catalysed by UTP--glucose-1-phosphate uridylyltransferase: C1N80_10275.

Betaine biosynthesis, choline => betaine (module M00555, complete in this genome)
1. Choline <=> Betaine aldehyde. Choline + Oxygen <=> Betaine aldehyde + Hydrogen peroxide (R01022, EC 1.1.3.17). Catalysed by choline oxidase: C1N80_07690.
2. Betaine aldehyde <=> Betaine. Betaine aldehyde + NAD+ + H2O <=> Betaine + NADH + 2 H+ (R02565, EC 1.2.1.8). Catalysed by betaine-aldehyde dehydrogenase: C1N80_07695. Alternatively: Betaine aldehyde + NADP+ + H2O <=> Betaine + NADPH + 2 H+ (R02566, EC 1.2.1.8). Catalysed by betaine-aldehyde dehydrogenase: C1N80_07695. Alternatively: Betaine aldehyde + Oxygen + H2O <=> Betaine + Hydrogen peroxide (R08211, EC 1.1.3.17). Catalysed by choline oxidase: C1N80_07690.

Glycine cleavage system (module M00621, complete in this genome)
1. Glycine + Lipoylprotein <=> [Protein]-S8-aminomethyldihydrolipoyllysine + CO2 (R03425, EC 1.4.4.2). Catalysed by glycine cleavage system P protein (glycine dehydrogenase): gcvP (C1N80_12755).
2. [Protein]-S8-aminomethyldihydrolipoyllysine + Tetrahydrofolate <=> Dihydrolipoylprotein + 5,10-Methylenetetrahydrofolate + Ammonia (R04125, EC 2.1.2.10). Catalysed by glycine cleavage system T protein (aminomethyltransferase): gcvT (C1N80_12765).
3. Dihydrolipoylprotein <=> Lipoylprotein. Dihydrolipoylprotein + NAD+ <=> Lipoylprotein + NADH + H+ (R03815, EC 1.8.1.4). Catalysed by dihydrolipoyl dehydrogenase: lpdA.
4. From the substrate of step 2: Glycine + Tetrahydrofolate <=> Ammonia + 5,10-Methylenetetrahydrofolate. Glycine + Tetrahydrofolate + NAD+ <=> 5,10-Methylenetetrahydrofolate + Ammonia + CO2 + NADH + H+ (R01221, EC 1.4.1.27). Catalysed by glycine cleavage system P protein (glycine dehydrogenase): gcvP; dihydrolipoyl dehydrogenase: lpdA; glycine cleavage system T protein (aminomethyltransferase): gcvT; glycine cleavage system H protein: gcvH (C1N80_12760).

Leucine biosynthesis, 2-oxoisovalerate => 2-oxoisocaproate (module M00432, complete in this genome)
1. 3-Methyl-2-oxobutanoic acid + Acetyl-CoA <=> alpha-Isopropylmalate. alpha-Isopropylmalate + CoA <=> Acetyl-CoA + 3-Methyl-2-oxobutanoic acid + H2O (R01213, EC 2.3.3.13). Catalysed by 2-isopropylmalate synthase: C1N80_09545, leuA (C1N80_10455).
2. alpha-Isopropylmalate => (2R,3S)-3-Isopropylmalate. alpha-Isopropylmalate <=> 2-Isopropylmaleate + H2O (R03968, EC 4.2.1.33). Catalysed by 3-isopropylmalate/(R)-2-methylmalate dehydratase large subunit: leuC (C1N80_09620); 3-isopropylmalate/(R)-2-methylmalate dehydratase small subunit: leuD (C1N80_09625). Then: (2R,3S)-3-Isopropylmalate <=> 2-Isopropylmaleate + H2O (R04001, EC 4.2.1.33). Catalysed by 3-isopropylmalate/(R)-2-methylmalate dehydratase large subunit: leuC; 3-isopropylmalate/(R)-2-methylmalate dehydratase small subunit: leuD.
3. (2R,3S)-3-Isopropylmalate <=> 4-Methyl-2-oxopentanoate. (2R,3S)-3-Isopropylmalate + NAD+ <=> (2S)-2-Isopropyl-3-oxosuccinate + NADH + H+ (R04426, EC 1.1.1.85). Catalysed by 3-isopropylmalate dehydrogenase: C1N80_09535. Then: 4-Methyl-2-oxopentanoate + CO2 <=> (2S)-2-Isopropyl-3-oxosuccinate (R01652). Non-enzymatic.

dTDP-L-Rha biosynthesis, Glc-1P => dTDP-L-Rha (module M00793, complete in this genome)
1. D-Glucose 1-phosphate <=> dTDP-glucose. dTTP + D-Glucose 1-phosphate <=> Diphosphate + dTDP-glucose (R02328, EC 2.7.7.24). Catalysed by glucose-1-phosphate thymidylyltransferase: C1N80_01270, rfbA (C1N80_04760).
2. dTDP-glucose <=> dTDP-4-oxo-6-deoxy-D-glucose. dTDP-glucose <=> dTDP-4-oxo-6-deoxy-D-glucose + H2O (R06513, EC 4.2.1.46). Catalysed by dTDP-glucose 4,6-dehydratase: rfbB (C1N80_04765).
3. dTDP-4-oxo-6-deoxy-D-glucose <=> dTDP-4-dehydro-beta-L-rhamnose (R06514, EC 5.1.3.13). Catalysed by dTDP-4-dehydrorhamnose 3,5-epimerase/reductase: C1N80_04770.
4. dTDP-4-dehydro-beta-L-rhamnose <=> dTDP-L-rhamnose. dTDP-L-rhamnose + NADP+ <=> dTDP-4-dehydro-beta-L-rhamnose + NADPH + H+ (R02777, EC 1.1.1.133). Catalysed by dTDP-4-dehydrorhamnose 3,5-epimerase/reductase: C1N80_04770.

Lipoic acid biosynthesis, plants and bacteria, octanoyl-ACP => dihydrolipoyl-E2/H (module M00881, complete in this genome)
1. Octanoyl-[acp] <=> [Lipoyl-carrier protein E2]-N6-octanoyl-L-lysine. Octanoyl-[acp] + Lipoyl-carrier protein E2 <=> [Lipoyl-carrier protein E2]-N6-octanoyl-L-lysine + Acyl-carrier protein (R12427, EC 2.3.1.181). Catalysed by lipoyl(octanoyl) transferase: C1N80_10725.
2. [Lipoyl-carrier protein E2]-N6-octanoyl-L-lysine <=> Enzyme N6-(dihydrolipoyl)lysine. [Lipoyl-carrier protein E2]-N6-octanoyl-L-lysine + [Fe-S] cluster scaffold protein carrying a [4Fe-4S]2+ cluster + 2 S-Adenosyl-L-methionine + 2 Reduced [2Fe-2S] ferredoxin + 8 H+ <=> Enzyme N6-(dihydrolipoyl)lysine + [Fe-S] cluster scaffold protein + 2 Hydrogen sulfide + 4 Fe2+ + 2 L-Methionine + 2 5'-Deoxyadenosine + 2 Oxidized [2Fe-2S] ferredoxin (R12423, EC 2.8.1.8). Catalysed by lipoyl synthase: lipA (C1N80_10720).
3. From the substrate of step 1: Octanoyl-[acp] <=> [Glycine cleavage system H]-N6-octanoyl-L-lysine. Octanoyl-[acp] + Glycine cleavage system H <=> [Glycine cleavage system H]-N6-octanoyl-L-lysine + Acyl-carrier protein (R12428, EC 2.3.1.181). Catalysed by lipoyl(octanoyl) transferase: C1N80_10725.
4. [Glycine cleavage system H]-N6-octanoyl-L-lysine <=> Dihydrolipoylprotein. [Glycine cleavage system H]-N6-octanoyl-L-lysine + [Fe-S] cluster scaffold protein carrying a [4Fe-4S]2+ cluster + 2 S-Adenosyl-L-methionine + 2 Reduced [2Fe-2S] ferredoxin + 8 H+ <=> Dihydrolipoylprotein + [Fe-S] cluster scaffold protein + 2 Hydrogen sulfide + 4 Fe2+ + 2 L-Methionine + 2 5'-Deoxyadenosine + 2 Oxidized [2Fe-2S] ferredoxin (R12424, EC 2.8.1.8). Catalysed by lipoyl synthase: lipA.

Thiamine salvage pathway, HMP/HET => TMP (module M00899, complete in this genome)
1. 5-(2-Hydroxyethyl)-4-methylthiazole <=> 4-Methyl-5-(2-phosphooxyethyl)thiazole. ATP + 5-(2-Hydroxyethyl)-4-methylthiazole <=> ADP + 4-Methyl-5-(2-phosphooxyethyl)thiazole (R04448, EC 2.7.1.50). Catalysed by hydroxyethylthiazole kinase: C1N80_12370.
2. New starting compound: 4-Amino-5-hydroxymethyl-2-methylpyrimidine <=> 4-Amino-2-methyl-5-(phosphooxymethyl)pyrimidine. ATP + 4-Amino-5-hydroxymethyl-2-methylpyrimidine <=> ADP + 4-Amino-2-methyl-5-(phosphooxymethyl)pyrimidine (R03471, EC 2.7.1.49). Catalysed by hydroxymethylpyrimidine/phosphomethylpyrimidine kinase: thiD (C1N80_12380), thiD (C1N80_14755).
3. 4-Amino-2-methyl-5-(phosphooxymethyl)pyrimidine <=> 4-Amino-5-hydroxymethyl-2-methylpyrimidine diphosphate. ATP + 4-Amino-2-methyl-5-(phosphooxymethyl)pyrimidine <=> ADP + 4-Amino-5-hydroxymethyl-2-methylpyrimidine diphosphate (R04509, EC 2.7.4.7). Catalysed by hydroxymethylpyrimidine/phosphomethylpyrimidine kinase: thiD.
4. 4-Amino-5-hydroxymethyl-2-methylpyrimidine diphosphate + 4-Methyl-5-(2-phosphooxyethyl)thiazole <=> Thiamin monophosphate. 4-Amino-5-hydroxymethyl-2-methylpyrimidine diphosphate + 4-Methyl-5-(2-phosphooxyethyl)thiazole <=> Diphosphate + Thiamin monophosphate (R03223, EC 2.5.1.3). Catalysed by thiamine-phosphate pyrophosphorylase: thiE (C1N80_12375).

Serine biosynthesis, glycerate-3P => serine (module M00020, complete in this genome)
1. 3-Phospho-D-glycerate <=> 3-Phosphonooxypyruvate. 3-Phospho-D-glycerate + NAD+ <=> 3-Phosphonooxypyruvate + NADH + H+ (R01513, EC 1.1.1.95). Catalysed by D-3-phosphoglycerate dehydrogenase / 2-oxoglutarate reductase: C1N80_09530.
2. 3-Phosphonooxypyruvate <=> O-Phospho-L-serine. O-Phospho-L-serine + 2-Oxoglutarate <=> 3-Phosphonooxypyruvate + L-Glutamate (R04173, EC 2.6.1.52). Catalysed by phosphoserine aminotransferase: C1N80_12160.
3. O-Phospho-L-serine <=> L-Serine. O-Phospho-L-serine + H2O <=> L-Serine + Orthophosphate (R00582, EC 3.1.3.3). Catalysed by phosphoserine phosphatase: serB (C1N80_11010).

C10-C20 isoprenoid biosynthesis, bacteria (module M00364, complete in this genome)
1. Dimethylallyl diphosphate + Isopentenyl diphosphate <=> Geranyl diphosphate. Dimethylallyl diphosphate + Isopentenyl diphosphate <=> Diphosphate + Geranyl diphosphate (R01658, EC 2.5.1.1). Catalysed by geranylgeranyl diphosphate synthase, type I: C1N80_00980, C1N80_11775.
2. Geranyl diphosphate + Isopentenyl diphosphate <=> trans,trans-Farnesyl diphosphate. Geranyl diphosphate + Isopentenyl diphosphate <=> Diphosphate + trans,trans-Farnesyl diphosphate (R02003, EC 2.5.1.10). Catalysed by geranylgeranyl diphosphate synthase, type I: C1N80_00980, C1N80_11775.
3. trans,trans-Farnesyl diphosphate + Isopentenyl diphosphate <=> Geranylgeranyl diphosphate. trans,trans-Farnesyl diphosphate + Isopentenyl diphosphate <=> Diphosphate + Geranylgeranyl diphosphate (R02061, EC 2.5.1.29). Catalysed by geranylgeranyl diphosphate synthase, type I: C1N80_00980, C1N80_11775.

Proline biosynthesis, glutamate => proline (module M00015, complete in this genome)
1. L-Glutamate <=> L-Glutamyl 5-phosphate. ATP + L-Glutamate <=> ADP + L-Glutamyl 5-phosphate (R00239, EC 2.7.2.11). Catalysed by glutamate 5-kinase: C1N80_09780.
2. L-Glutamyl 5-phosphate <=> L-Glutamate 5-semialdehyde. L-Glutamate 5-semialdehyde + Orthophosphate + NADP+ <=> L-Glutamyl 5-phosphate + NADPH + H+ (R03313, EC 1.2.1.41). Catalysed by glutamate-5-semialdehyde dehydrogenase: C1N80_09790.
3. L-Glutamate 5-semialdehyde <=> (S)-1-Pyrroline-5-carboxylate. L-Glutamate 5-semialdehyde <=> (S)-1-Pyrroline-5-carboxylate + H2O (R03314). Non-enzymatic.
4. (S)-1-Pyrroline-5-carboxylate <=> L-Proline. L-Proline + NADP+ <=> (S)-1-Pyrroline-5-carboxylate + NADPH + H+ (R01251, EC 1.5.1.2). Catalysed by pyrroline-5-carboxylate reductase: proC (C1N80_06770).

Arginine biosynthesis, ornithine => arginine (module M00844, complete in this genome)
1. Carbamoyl phosphate + L-Ornithine <=> L-Citrulline. Carbamoyl phosphate + L-Ornithine <=> Orthophosphate + L-Citrulline (R01398, EC 2.1.3.3). Catalysed by ornithine carbamoyltransferase: argF (C1N80_08060).
2. L-Citrulline + L-Aspartate <=> N-(L-Arginino)succinate. ATP + L-Citrulline + L-Aspartate <=> AMP + Diphosphate + N-(L-Arginino)succinate (R01954, EC 6.3.4.5). Catalysed by argininosuccinate synthase: C1N80_08070.
3. N-(L-Arginino)succinate <=> L-Arginine + Fumarate. N-(L-Arginino)succinate <=> Fumarate + L-Arginine (R01086, EC 4.3.2.1). Catalysed by argininosuccinate lyase: argH (C1N80_08075).

GDP-Man biosynthesis, Fru-6P => GDP-Man (module M01000, complete in this genome)
1. D-Fructose 6-phosphate <=> D-Mannose 6-phosphate. D-Mannose 6-phosphate <=> D-Fructose 6-phosphate (R00772, EC 5.3.1.8). Catalysed by mannose-6-phosphate isomerase: manA (C1N80_03900).
2. D-Mannose 6-phosphate <=> D-Mannose 1-phosphate (R01818, EC 5.4.2.8). Catalysed by phosphomannomutase: C1N80_08325, C1N80_08560.
3. D-Mannose 1-phosphate <=> GDP-mannose. GTP + D-Mannose 1-phosphate <=> Diphosphate + GDP-mannose (R00885, EC 2.7.7.13). Catalysed by mannose-1-phosphate guanylyltransferase: C1N80_08260.

Cysteine biosynthesis, serine => cysteine (module M00021, complete in this genome)
1. L-Serine <=> O-Acetyl-L-serine. L-Serine + Acetyl-CoA <=> O-Acetyl-L-serine + CoA (R00586, EC 2.3.1.30). Catalysed by serine O-acetyltransferase: cysE (C1N80_12790).
2. O-Acetyl-L-serine + Hydrogen sulfide <=> L-Cysteine. O-Acetyl-L-serine + Hydrogen sulfide <=> L-Cysteine + Acetate (R00897, EC 2.5.1.47). Catalysed by cysteine synthase: C1N80_01930, cysK (C1N80_12795).

Phosphate acetyltransferase-acetate kinase pathway, acetyl-CoA => acetate (module M00579, complete in this genome)
1. Acetyl-CoA <=> Acetyl phosphate. Acetyl-CoA + Orthophosphate <=> CoA + Acetyl phosphate (R00230, EC 2.3.1.8). Catalysed by phosphate acetyltransferase: C1N80_14545.
2. Acetyl phosphate <=> Acetate. ATP + Acetate <=> ADP + Acetyl phosphate (R00315, EC 2.7.2.1). Catalysed by acetate kinase: C1N80_14550.

Proline degradation, proline => glutamate (module M00970, complete in this genome)
1. L-Proline <=> (S)-1-Pyrroline-5-carboxylate. L-Proline + Quinone <=> (S)-1-Pyrroline-5-carboxylate + Hydroquinone (R01253, EC 1.5.5.2). Catalysed by RHH-type transcriptional regulator, proline utilization regulon repressor / proline dehydrogenase / delta 1-pyrroline-5-carboxylate dehydrogenase: C1N80_10295.
2. (S)-1-Pyrroline-5-carboxylate <=> L-Glutamate 5-semialdehyde. L-Glutamate 5-semialdehyde <=> (S)-1-Pyrroline-5-carboxylate + H2O (R03314). Non-enzymatic.
3. L-Glutamate 5-semialdehyde <=> L-Glutamate. L-Glutamate 5-semialdehyde + NADP+ + H2O <=> L-Glutamate + NADPH + H+ (R13148, EC 1.2.1.88). Catalysed by RHH-type transcriptional regulator, proline utilization regulon repressor / proline dehydrogenase / delta 1-pyrroline-5-carboxylate dehydrogenase: C1N80_10295.

UDP-ManNAcA biosynthesis, UDP-GlcNAc => UDP-ManNAcA (module M01014, complete in this genome)
1. UDP-N-acetyl-alpha-D-glucosamine <=> UDP-N-acetyl-D-mannosamine (R00420, EC 5.1.3.14). Catalysed by UDP-N-acetylglucosamine 2-epimerase (non-hydrolysing): C1N80_04815, C1N80_08455.
2. UDP-N-acetyl-D-mannosamine <=> UDP-N-acetyl-D-mannosaminouronate. UDP-N-acetyl-D-mannosamine + 2 NAD+ + H2O <=> UDP-N-acetyl-D-mannosaminouronate + 2 NADH + 2 H+ (R03317, EC 1.1.1.336). Catalysed by UDP-N-acetyl-D-mannosaminuronic acid dehydrogenase: C1N80_04865.

UDP-Galf biosynthesis, UDP-Glc => UDP-Galf (module M01004, complete in this genome)
1. UDP-glucose <=> UDP-alpha-D-galactose (R00291, EC 5.1.3.2). Catalysed by UDP-glucose 4-epimerase: galE (C1N80_14290).
2. UDP-alpha-D-galactose <=> UDP-alpha-D-galactofuranose (R00505, EC 5.4.99.9). Catalysed by UDP-galactopyranose mutase: glf (C1N80_08505).

Tetrahydrofolate biosynthesis, GTP => THF (module M00126, partly present)
1. GTP <=> Formamidopyrimidine nucleoside triphosphate. GTP + H2O <=> Formamidopyrimidine nucleoside triphosphate (R00428, EC 3.5.4.16). Catalysed by GTP cyclohydrolase IA: folE (C1N80_12555).
2. Formamidopyrimidine nucleoside triphosphate <=> 2,5-Diaminopyrimidine nucleoside triphosphate. Formamidopyrimidine nucleoside triphosphate + H2O <=> 2,5-Diaminopyrimidine nucleoside triphosphate + Formate (R05046, EC 3.5.4.16). Catalysed by GTP cyclohydrolase IA: folE.
3. 2,5-Diaminopyrimidine nucleoside triphosphate <=> 2,5-Diamino-6-(5'-triphosphoryl-3',4'-trihydroxy-2'-oxopentyl)-amino-4-oxopyrimidine (R05048, EC 3.5.4.16). Catalysed by GTP cyclohydrolase IA: folE.
4. 2,5-Diamino-6-(5'-triphosphoryl-3',4'-trihydroxy-2'-oxopentyl)-amino-4-oxopyrimidine <=> 7,8-Dihydroneopterin 3'-triphosphate. 7,8-Dihydroneopterin 3'-triphosphate + H2O <=> 2,5-Diamino-6-(5'-triphosphoryl-3',4'-trihydroxy-2'-oxopentyl)-amino-4-oxopyrimidine (R04639, EC 3.5.4.16). Catalysed by GTP cyclohydrolase IA: folE.
5. 7,8-Dihydroneopterin 3'-triphosphate <=> Dihydroneopterin phosphate. Reaction R04638. No gene is listed for this step.
6. Dihydroneopterin phosphate <=> 7,8-Dihydroneopterin. Reaction R04621. No gene is listed for this step.
7. 7,8-Dihydroneopterin <=> 6-(Hydroxymethyl)-7,8-dihydropterin. 7,8-Dihydroneopterin <=> Glycolaldehyde + 6-(Hydroxymethyl)-7,8-dihydropterin (R03504, EC 4.1.2.25). Catalysed by dihydroneopterin aldolase / 2-amino-4-hydroxy-6-hydroxymethyldihydropteridine diphosphokinase: C1N80_12545.
8. 6-(Hydroxymethyl)-7,8-dihydropterin <=> 6-Hydroxymethyl-7,8-dihydropterin diphosphate. ATP + 6-(Hydroxymethyl)-7,8-dihydropterin <=> AMP + 6-Hydroxymethyl-7,8-dihydropterin diphosphate (R03503, EC 2.7.6.3). Catalysed by dihydroneopterin aldolase / 2-amino-4-hydroxy-6-hydroxymethyldihydropteridine diphosphokinase: C1N80_12545.
9. From the product of step 7: 6-(Hydroxymethyl)-7,8-dihydropterin <=> Dihydropteroate. 6-(Hydroxymethyl)-7,8-dihydropterin + 4-Aminobenzoate <=> Dihydropteroate + H2O (R03066, EC 2.5.1.15). Catalysed by dihydropteroate synthase: folP (C1N80_05290), folP (C1N80_12550).
10. From the product of step 8: 6-Hydroxymethyl-7,8-dihydropterin diphosphate <=> Dihydropteroate. 6-Hydroxymethyl-7,8-dihydropterin diphosphate + 4-Aminobenzoate <=> Diphosphate + Dihydropteroate (R03067, EC 2.5.1.15). Catalysed by dihydropteroate synthase: folP.
11. Dihydropteroate <=> Dihydrofolate. ATP + Dihydropteroate + L-Glutamate <=> ADP + Orthophosphate + Dihydrofolate (R02237, EC 6.3.2.12, 6.3.2.17). Catalysed by dihydrofolate synthase / folylpolyglutamate synthase: C1N80_13890.
12. Dihydrofolate <=> Tetrahydrofolate. Tetrahydrofolate + NAD+ <=> Dihydrofolate + NADH + H+ (R00936, EC 1.5.1.3). Catalysed by dihydrofolate reductase: C1N80_04310. Alternatively: Tetrahydrofolate + NADP+ <=> Dihydrofolate + NADPH + H+ (R00939, EC 1.5.1.3). Catalysed by dihydrofolate reductase: C1N80_04310.

Heme biosynthesis, plants and bacteria, glutamate => heme (module M00121, partly present)
1. L-Glutamate <=> L-Glutamyl-tRNA(Glu). tRNA(Glu) + L-Glutamate + ATP <=> L-Glutamyl-tRNA(Glu) + Diphosphate + AMP (R05578, EC 6.1.1.17). Catalysed by glutamyl-tRNA synthetase: C1N80_02090, C1N80_09590.
2. L-Glutamyl-tRNA(Glu) <=> (S)-4-Amino-5-oxopentanoate. Reaction R04109 (C1N80_05420), as in step 1 of module M00846.
3. (S)-4-Amino-5-oxopentanoate <=> 5-Aminolevulinate. Reaction R02272 (hemL), as in step 2 of module M00846.
4. 5-Aminolevulinate <=> Porphobilinogen. Reaction R00036 (C1N80_05385), as in step 3 of module M00846.
5. Porphobilinogen <=> Hydroxymethylbilane. Reaction R00084 (C1N80_05395), as in step 4 of module M00846.
6. Hydroxymethylbilane <=> Uroporphyrinogen III. Reaction R03165 (C1N80_05390, C1N80_05430, C1N80_10105), as in step 5 of module M00846.
7. Uroporphyrinogen III <=> Coproporphyrinogen III. Uroporphyrinogen III <=> Coproporphyrinogen III + 4 CO2 (R03197, EC 4.1.1.37). Catalysed by uroporphyrinogen decarboxylase: C1N80_05415.
8. Coproporphyrinogen III <=> Protoporphyrinogen IX. Reaction R03220 or R06895. No gene is listed for this step.
9. Protoporphyrinogen IX <=> Protoporphyrin. Protoporphyrinogen IX + 3 Oxygen <=> Protoporphyrin + 3 Hydrogen peroxide (R03222, EC 1.3.3.4). Catalysed by protoporphyrinogen/coproporphyrinogen III oxidase: C1N80_05410. Alternatively: Protoporphyrinogen IX + 3 Quinone <=> Protoporphyrin + 3 Hydroquinone (R09489, EC 1.3.5.3). Catalysed by menaquinone-dependent protoporphyrinogen oxidase: C1N80_02645.
10. Protoporphyrin <=> Heme. Protoporphyrin + Fe2+ <=> Heme + 2 H+ (R00310, EC 4.98.1.1). Catalysed by protoporphyrin/coproporphyrin ferrochelatase: C1N80_05400.

Riboflavin biosynthesis, plants and bacteria, GTP => riboflavin/FMN/FAD (module M00125, partly present)
1. GTP <=> 2,5-Diamino-6-(5-phospho-D-ribosylamino)pyrimidin-4(3H)-one. GTP + 4 H2O <=> Formate + 2,5-Diamino-6-(5-phospho-D-ribosylamino)pyrimidin-4(3H)-one + 2 Orthophosphate (R00425, EC 3.5.4.25). Catalysed by 3,4-dihydroxy 2-butanone 4-phosphate synthase / GTP cyclohydrolase II: C1N80_05015.
2. 2,5-Diamino-6-(5-phospho-D-ribosylamino)pyrimidin-4(3H)-one <=> 5-Amino-6-(5'-phosphoribosylamino)uracil. 2,5-Diamino-6-(5-phospho-D-ribosylamino)pyrimidin-4(3H)-one + H2O <=> 5-Amino-6-(5'-phosphoribosylamino)uracil + Ammonia (R03459, EC 3.5.4.26). Catalysed by diaminohydroxyphosphoribosylaminopyrimidine deaminase / 5-amino-6-(5-phosphoribosylamino)uracil reductase: ribD (C1N80_05005).
3. 5-Amino-6-(5'-phosphoribosylamino)uracil <=> 5-Amino-6-(5'-phospho-D-ribitylamino)uracil. 5-Amino-6-(5'-phospho-D-ribitylamino)uracil + NADP+ <=> 5-Amino-6-(5'-phosphoribosylamino)uracil + NADPH + H+ (R03458, EC 1.1.1.193). Catalysed by diaminohydroxyphosphoribosylaminopyrimidine deaminase / 5-amino-6-(5-phosphoribosylamino)uracil reductase: ribD.
4. 5-Amino-6-(5'-phospho-D-ribitylamino)uracil <=> 5-Amino-6-(1-D-ribitylamino)uracil. Reaction R07280. No gene is listed for this step.
5. New starting compound: D-Ribulose 5-phosphate <=> L-3,4-Dihydroxybutan-2-one 4-phosphate. D-Ribulose 5-phosphate <=> L-3,4-Dihydroxybutan-2-one 4-phosphate + Formate (R07281, EC 4.1.99.12). Catalysed by 3,4-dihydroxy 2-butanone 4-phosphate synthase / GTP cyclohydrolase II: C1N80_05015.
6. 5-Amino-6-(1-D-ribitylamino)uracil + L-3,4-Dihydroxybutan-2-one 4-phosphate <=> 6,7-Dimethyl-8-(D-ribityl)lumazine. 5-Amino-6-(1-D-ribitylamino)uracil + L-3,4-Dihydroxybutan-2-one 4-phosphate <=> 6,7-Dimethyl-8-(D-ribityl)lumazine + 2 H2O + Orthophosphate (R04457, EC 2.5.1.78). Catalysed by 6,7-dimethyl-8-ribityllumazine synthase: C1N80_05020.
7. 6,7-Dimethyl-8-(D-ribityl)lumazine <=> Riboflavin. 2 6,7-Dimethyl-8-(D-ribityl)lumazine <=> Riboflavin + 5-Amino-6-(1-D-ribitylamino)uracil (R00066, EC 2.5.1.9). Catalysed by riboflavin synthase: C1N80_05010.
8. Riboflavin <=> FMN. ATP + Riboflavin <=> ADP + FMN (R00549, EC 2.7.1.26). Catalysed by riboflavin kinase / FMN adenylyltransferase: C1N80_13640.
9. FMN <=> FAD. ATP + FMN <=> Diphosphate + FAD (R00161, EC 2.7.7.2). Catalysed by riboflavin kinase / FMN adenylyltransferase: C1N80_13640.

Methionine biosynthesis, aspartate => homoserine => methionine (module M00017, partly present)
1. L-Aspartate <=> 4-Phospho-L-aspartate. Reaction R00480 (C1N80_04720), as in step 1 of module M00016.
2. 4-Phospho-L-aspartate <=> L-Aspartate 4-semialdehyde. Reaction R02291 (C1N80_04725), as in step 2 of module M00016.
3. L-Aspartate 4-semialdehyde <=> L-Homoserine. Reaction R01773 (C1N80_09185), as in step 3 of module M00018. Alternatively: Reaction R01775 (C1N80_09185), as in step 3 of module M00018.
4. L-Homoserine <=> O-Succinyl-L-homoserine. Succinyl-CoA + L-Homoserine <=> CoA + O-Succinyl-L-homoserine (R01777, EC 2.3.1.46). Catalysed by homoserine O-acetyltransferase/O-succinyltransferase: C1N80_11765.
5. O-Succinyl-L-homoserine <=> L-Cystathionine. Reaction R03260. No gene is listed for this step.
6. From the product of step 3: L-Homoserine <=> O-Phospho-L-homoserine. Reaction R01771 (C1N80_09195), as in step 4 of module M00018.
7. O-Phospho-L-homoserine <=> L-Cystathionine. Reaction R13363. No gene is listed for this step.
8. L-Cystathionine <=> L-Homocysteine. L-Cystathionine + H2O <=> L-Homocysteine + Ammonia + Pyruvate (R01286, EC 4.4.1.13). Catalysed by cysteine-S-conjugate beta-lyase: C1N80_01365.
9. L-Homocysteine <=> L-Methionine. 5-Methyltetrahydropteroyltri-L-glutamate + L-Homocysteine <=> Tetrahydropteroyltri-L-glutamate + L-Methionine (R04405, EC 2.1.1.14). Catalysed by 5-methyltetrahydropteroyltriglutamate--homocysteine methyltransferase: C1N80_03945, C1N80_12750.

Reductive citrate cycle (Arnon-Buchanan cycle) (module M00173, partly present)
1. Acetyl-CoA <=> Pyruvate. Reaction R01196 or R10866. No gene is listed for this step.
2. Pyruvate <=> Phosphoenolpyruvate. ATP + Pyruvate + H2O <=> AMP + Phosphoenolpyruvate + Orthophosphate (R00199, EC 2.7.9.2). Catalysed by pyruvate, water dikinase: C1N80_02975.
3. Phosphoenolpyruvate <=> Oxaloacetate. Orthophosphate + Oxaloacetate <=> H2O + Phosphoenolpyruvate + CO2 (R00345, EC 4.1.1.31). Catalysed by phosphoenolpyruvate carboxylase: C1N80_15225.
4. Oxaloacetate <=> (S)-Malate. Reaction R00342. No gene is listed for this step.
5. (S)-Malate <=> Fumarate. Reaction R01082 (aspA), as in step 9 of module M00009.
6. Fumarate <=> Succinate. Reaction R02164 (C1N80_08245, C1N80_08240, sdhC, C1N80_08250), as in step 8 of module M00009.
7. Succinate <=> Succinyl-CoA. Reaction R00405 (C1N80_14395, C1N80_14400), as in step 7 of module M00009.
8. Succinyl-CoA <=> 2-Oxoglutarate. Reaction R01197. No gene is listed for this step.
9. 2-Oxoglutarate <=> Isocitrate. Reaction R00267 (C1N80_07910), as in step 3 of module M00009.
10. Isocitrate <=> cis-Aconitate. Reaction R01900 (acnA), as in step 2 of module M00009.
11. cis-Aconitate <=> Citrate. Reaction R01325 (acnA), as in step 2 of module M00009.
12. Citrate <=> (3S)-Citryl-CoA. Reaction R01322. No gene is listed for this step.
13. (3S)-Citryl-CoA <=> Oxaloacetate + Acetyl-CoA. Reaction R00354. No gene is listed for this step.

Heme biosynthesis, bacteria, glutamyl-tRNA => coproporphyrin III => heme (module M00926, partly present)
1. L-Glutamyl-tRNA(Glu) <=> (S)-4-Amino-5-oxopentanoate. Reaction R04109 (C1N80_05420), as in step 1 of module M00846.
2. (S)-4-Amino-5-oxopentanoate <=> 5-Aminolevulinate. Reaction R02272 (hemL), as in step 2 of module M00846.
3. 5-Aminolevulinate <=> Porphobilinogen. Reaction R00036 (C1N80_05385), as in step 3 of module M00846.
4. Porphobilinogen <=> Hydroxymethylbilane. Reaction R00084 (C1N80_05395), as in step 4 of module M00846.
5. Hydroxymethylbilane <=> Uroporphyrinogen III. Reaction R03165 (C1N80_05390, C1N80_05430, C1N80_10105), as in step 5 of module M00846.
6. Uroporphyrinogen III <=> Coproporphyrinogen III. Reaction R03197 (C1N80_05415), as in step 7 of module M00121.
7. Coproporphyrinogen III <=> Coproporphyrin III. Coproporphyrinogen III + 3 Oxygen <=> Coproporphyrin III + 3 Hydrogen peroxide (R04178, EC 1.3.3.15). Catalysed by protoporphyrinogen/coproporphyrinogen III oxidase: C1N80_05410.
8. Coproporphyrin III <=> Fe-coproporphyrin III. Fe-coproporphyrin III + 2 H+ <=> Coproporphyrin III + Fe2+ (R11329, EC 4.99.1.9). Catalysed by protoporphyrin/coproporphyrin ferrochelatase: C1N80_05400.
9. Fe-coproporphyrin III <=> Heme. Reaction R11522. No gene is listed for this step.

Menaquinone biosynthesis, chorismate (+ polyprenyl-PP) => menaquinol (module M00116, partly present)
1. Chorismate <=> Isochorismate (R01717, EC 5.4.4.2). Catalysed by menaquinone-specific isochorismate synthase: C1N80_06890.
2. Isochorismate <=> 2-Succinyl-5-enolpyruvyl-6-hydroxy-3-cyclohexene-1-carboxylate. Isochorismate + 2-Oxoglutarate <=> 2-Succinyl-5-enolpyruvyl-6-hydroxy-3-cyclohexene-1-carboxylate + CO2 (R08165, EC 2.2.1.9). Catalysed by 2-succinyl-5-enolpyruvyl-6-hydroxy-3-cyclohexene-1-carboxylate synthase: menD (C1N80_06880).
3. 2-Succinyl-5-enolpyruvyl-6-hydroxy-3-cyclohexene-1-carboxylate <=> (1R,6R)-6-Hydroxy-2-succinylcyclohexa-2,4-diene-1-carboxylate. Reaction R08166. No gene is listed for this step.
4. (1R,6R)-6-Hydroxy-2-succinylcyclohexa-2,4-diene-1-carboxylate <=> 2-Succinylbenzoate. 2-Succinylbenzoate + H2O <=> (1R,6R)-6-Hydroxy-2-succinylcyclohexa-2,4-diene-1-carboxylate (R04031, EC 4.2.1.113). Catalysed by o-succinylbenzoate synthase: C1N80_06875.
5. 2-Succinylbenzoate <=> 2-Succinylbenzoyl-CoA. ATP + 2-Succinylbenzoate + CoA <=> AMP + Diphosphate + 2-Succinylbenzoyl-CoA (R04030, EC 6.2.1.26). Catalysed by o-succinylbenzoate---CoA ligase: C1N80_06860.
